bin_066 (David-Lee86/min-com-choc): adenosine ribonucleotides de novo biosynthesis
Organism: an organism or community that the file does not name
3 reactions and 4 genes.

reaction | equation | compartment | EC | gene rule | PMID
ADENYL-KIN-RXN: ATP:AMP phosphotransferase | ATP + AMP <=> 2 ADP | cytosol | - | bin_066_contig18_69988_70647_- | -
ADENYLOSUCCINATE-SYNTHASE-RXN: IMP:L-aspartate ligase (GDP-forming) | L-aspartate + IMP + GTP => N6-(1,2-dicarboxyethyl)AMP + phosphate + GDP + 2 H+ | cytosol | - | bin_066_contig20_46718_48019_- | -
AMPSYN-RXN: N6-(1,2-Dicarboxyethyl)AMP AMP-lyase | N6-(1,2-dicarboxyethyl)AMP => AMP + fumarate | cytosol | - | (bin_066_contig20_21874_23235_-) or (bin_066_contig20_45426_46718_-) | -

Genes: bin_066_contig18_69988_70647_-, bin_066_contig20_46718_48019_-, bin_066_contig20_21874_23235_-, bin_066_contig20_45426_46718_-